One subsystem of 1528099.0 (lanl/friendlyNets), a genome-scale metabolic model of Lawsonella clevelandensis: 14 reactions and 20 genes.
The model file names no subsystems; reactions are grouped by the subsystem or pathway that their identifiers have in BiGG, VMH, KEGG or MetaCyc, so a group may be only a fragment of its pathway.

1. ATP:pyruvate 2-O-phosphotransferase, EC 2.7.1.40
   ATP + Pyruvate -> ADP + Phosphoenolpyruvate + H+  (cytosol)
   Genes: VHO00527.1 or VHO01678.1

2. 2-phospho-D-glycerate hydro-lyase (phosphoenolpyruvate-forming), EC 4.2.1.11
   2-Phospho-D-glycerate <-> H2O + Phosphoenolpyruvate  (cytosol)
   Genes: VHO00010.1

3. D-Glyceraldehyde-3-phosphate:NAD+ oxidoreductase(phosphorylating), EC 1.2.1.12, 1.2.1.59
   NAD + Phosphate + Glyceraldehyde3-phosphate <-> 1,3-Bisphospho-D-glycerate + NADH + H+  (cytosol)
   Genes: VHN99513.1

4. ATP:3-phospho-D-glycerate 1-phosphotransferase, EC 2.7.2.3
   3-Phosphoglycerate + ATP <-> ADP + 1,3-Bisphospho-D-glycerate  (cytosol)
   Genes: VHN99511.1

5. GTP:oxaloacetate carboxy-lyase (adding GTP;phosphoenolpyruvate-forming), EC 4.1.1.32
   GTP + Oxaloacetate -> CO2 + GDP + Phosphoenolpyruvate  (cytosol)
   Genes: VHO00790.1 or VHO00934.1

6. beta-D-Glucose 6-phosphate ketol-isomerase, EC 5.3.1.9
   beta-D-Glucose 6-phosphate <-> D-fructose-6-phosphate  (cytosol)
   Genes: VHO00107.1

7. D-glyceraldehyde-3-phosphate aldose-ketose-isomerase, EC 5.3.1.1
   Glyceraldehyde3-phosphate <-> Glycerone-phosphate  (cytosol)
   Genes: VHN99509.1

8. 2-Phospho-D-glycerate 2,3-phosphomutase, EC 5.4.2.1, 5.4.2.11, 5.4.2.12
   2-Phospho-D-glycerate <-> 3-Phosphoglycerate  (cytosol)
   Genes: VHO00306.1

9. Ethanol:NAD+ oxidoreductase, EC 1.1.1.1, 1.1.1.71
   Ethanol + NAD <-> NADH + H+ + Acetaldehyde  (cytosol)
   Genes: VHN99985.1

10. pyruvate:thiamin diphosphate acetaldehydetransferase (decarboxylating), EC 1.2.4.1, 2.2.1.6, 4.1.1.1
   Pyruvate + TPP + H+ -> 2-Hydroxyethyl-ThPP + CO2  (cytosol)
   Genes: VHN99868.1 and (VHO01028.1 or VHN99870.1)

11. Acetate:CoA ligase (AMP-forming), EC 6.2.1.1
   ATP + CoA + Acetate -> PPi + AMP + Acetyl-CoA + H+  (cytosol)
   Genes: VHO00741.1

12. acetyl-CoA:enzyme N6-(dihydrolipoyl)lysine S-acetyltransferase, EC 2.3.1.12
   Acetyl-CoA + Dihydrolipoamide <-> S-Acetyldihydrolipoamide + CoA  (cytosol)
   Genes: VHO01598.1

13. alpha-D-Glucose 1-phosphate 1,6-phosphomutase, EC 5.4.2.2, 5.4.2.5
   Glucose-1-phosphate <-> D-glucose-6-phosphate  (cytosol)
   Genes: VHO01423.1

14. pyruvate:ferredoxin 2-oxidoreductase (CoA-acetylating), EC 1.2.7.-, 1.2.7.1
   CoA + Pyruvate + 2 Oxidizedferredoxin -> CO2 + Acetyl-CoA + H+ + 2 Reducedferredoxin  (cytosol)
   Genes: VHN99675.1 or VHN99673.1 or VHN99678.1

Genes: VHO00527.1, VHO01678.1, VHN99513.1, VHO00790.1, VHO00934.1, VHO00107.1, VHN99509.1, VHO01598.1, VHN99511.1, VHO00306.1, VHN99985.1, VHN99868.1, VHO01028.1, VHN99870.1, VHO00010.1, VHO00741.1, VHO01423.1, VHN99675.1, VHN99673.1, VHN99678.1

Subsystem: Glycolysis / Gluconeogenesis